Pathway: Metabolic pathways - Aminipila butyrica (part 2 of 5)
KEGG pathway abut01100
Organism: Aminipila butyrica (Prokaryotes > Bacteria > Clostridia > Aminipila)
Projected from a reference pathway through KEGG orthologs, so not all of it need apply to this organism.

Thiamine salvage pathway, HMP/HET => TMP (module M00899, complete in this genome)
(4) 4-Amino-5-hydroxymethyl-2-methylpyrimidine diphosphate + 4-Methyl-5-(2-phosphooxyethyl)thiazole <=> Thiamin monophosphate. 4-Amino-5-hydroxymethyl-2-methylpyrimidine diphosphate + 4-Methyl-5-(2-phosphooxyethyl)thiazole <=> Diphosphate + Thiamin monophosphate (R03223, EC 2.5.1.3). Catalysed by thiamine-phosphate pyrophosphorylase: thiE (Ami103574_10535).

C10-C20 isoprenoid biosynthesis, bacteria (module M00364, complete in this genome)
(1) Dimethylallyl diphosphate + Isopentenyl diphosphate <=> Geranyl diphosphate. Dimethylallyl diphosphate + Isopentenyl diphosphate <=> Diphosphate + Geranyl diphosphate (R01658, EC 2.5.1.1). Catalysed by geranylgeranyl diphosphate synthase, type II: Ami103574_08745.
(2) Geranyl diphosphate + Isopentenyl diphosphate <=> trans,trans-Farnesyl diphosphate. Geranyl diphosphate + Isopentenyl diphosphate <=> Diphosphate + trans,trans-Farnesyl diphosphate (R02003, EC 2.5.1.10). Catalysed by geranylgeranyl diphosphate synthase, type II: Ami103574_08745.
(3) trans,trans-Farnesyl diphosphate + Isopentenyl diphosphate <=> Geranylgeranyl diphosphate. trans,trans-Farnesyl diphosphate + Isopentenyl diphosphate <=> Diphosphate + Geranylgeranyl diphosphate (R02061, EC 2.5.1.29). Catalysed by geranylgeranyl diphosphate synthase, type II: Ami103574_08745.

Proline biosynthesis, glutamate => proline (module M00015, complete in this genome)
(1) L-Glutamate <=> L-Glutamyl 5-phosphate. ATP + L-Glutamate <=> ADP + L-Glutamyl 5-phosphate (R00239, EC 2.7.2.11). Catalysed by glutamate 5-kinase: proB (Ami103574_05755), proB (Ami103574_05800).
(2) L-Glutamyl 5-phosphate <=> L-Glutamate 5-semialdehyde. L-Glutamate 5-semialdehyde + Orthophosphate + NADP+ <=> L-Glutamyl 5-phosphate + NADPH + H+ (R03313, EC 1.2.1.41). Catalysed by glutamate-5-semialdehyde dehydrogenase: Ami103574_05770.
(3) L-Glutamate 5-semialdehyde <=> (S)-1-Pyrroline-5-carboxylate. L-Glutamate 5-semialdehyde <=> (S)-1-Pyrroline-5-carboxylate + H2O (R03314). Non-enzymatic.
(4) (S)-1-Pyrroline-5-carboxylate <=> L-Proline. L-Proline + NADP+ <=> (S)-1-Pyrroline-5-carboxylate + NADPH + H+ (R01251, EC 1.5.1.2). Catalysed by pyrroline-5-carboxylate reductase: proC (Ami103574_05805).

Arginine biosynthesis, ornithine => arginine (module M00844, complete in this genome)
(1) Carbamoyl phosphate + L-Ornithine <=> L-Citrulline. Carbamoyl phosphate + L-Ornithine <=> Orthophosphate + L-Citrulline (R01398, EC 2.1.3.3). Catalysed by ornithine carbamoyltransferase: argF (Ami103574_09700).
(2) L-Citrulline + L-Aspartate <=> N-(L-Arginino)succinate. ATP + L-Citrulline + L-Aspartate <=> AMP + Diphosphate + N-(L-Arginino)succinate (R01954, EC 6.3.4.5). Catalysed by argininosuccinate synthase: Ami103574_07035.
(3) N-(L-Arginino)succinate <=> L-Arginine + Fumarate. N-(L-Arginino)succinate <=> Fumarate + L-Arginine (R01086, EC 4.3.2.1). Catalysed by argininosuccinate lyase: argH (Ami103574_15030).

Cysteine biosynthesis, serine => cysteine (module M00021, complete in this genome)
(1) L-Serine <=> O-Acetyl-L-serine. L-Serine + Acetyl-CoA <=> O-Acetyl-L-serine + CoA (R00586, EC 2.3.1.30). Catalysed by serine O-acetyltransferase: Ami103574_12985.
(2) O-Acetyl-L-serine + Hydrogen sulfide <=> L-Cysteine. O-Acetyl-L-serine + Hydrogen sulfide <=> L-Cysteine + Acetate (R00897, EC 2.5.1.47). Catalysed by cysteine synthase: Ami103574_01030.

Phosphate acetyltransferase-acetate kinase pathway, acetyl-CoA => acetate (module M00579, complete in this genome)
(1) Acetyl-CoA <=> Acetyl phosphate. Acetyl-CoA + Orthophosphate <=> CoA + Acetyl phosphate (R00230, EC 2.3.1.8). Catalysed by putative phosphotransacetylase: Ami103574_03795, Ami103574_05710, Ami103574_07450, Ami103574_09530.
(2) Acetyl phosphate <=> Acetate. ATP + Acetate <=> ADP + Acetyl phosphate (R00315, EC 2.7.2.1). Catalysed by acetate kinase: Ami103574_08560.

Cobalamin biosynthesis, anaerobic, uroporphyrinogen III => sirohydrochlorin => cobyrinate a,c-diamide (module M00924, partly present)
(1) Uroporphyrinogen III <=> Precorrin 2. 2 S-Adenosyl-L-methionine + Uroporphyrinogen III <=> 2 S-Adenosyl-L-homocysteine + Precorrin 2 (R03194, EC 2.1.1.107). Catalysed by uroporphyrinogen III methyltransferase / synthase: cobA (Ami103574_05930).
(2) Precorrin 2 <=> Sirohydrochlorin. Reaction R03947. No gene is listed for this step.
(3) Sirohydrochlorin <=> Cobalt-sirohydrochlorin. Sirohydrochlorin + Cobalt ion <=> Cobalt-sirohydrochlorin + 2 H+ (R05807, EC 4.99.1.3). Catalysed by sirohydrochlorin cobaltochelatase: Ami103574_05905.
(4) Cobalt-sirohydrochlorin <=> Cobalt-factor III. Cobalt-sirohydrochlorin + S-Adenosyl-L-methionine <=> Cobalt-factor III + S-Adenosyl-L-homocysteine (R05808, EC 2.1.1.151). Catalysed by precorrin-2/cobalt-factor-2 C20-methyltransferase: cobI (Ami103574_05910).
(5) Cobalt-factor III <=> Cobalt-precorrin 4. S-Adenosyl-L-methionine + Cobalt-factor III + Reduced acceptor <=> S-Adenosyl-L-homocysteine + Cobalt-precorrin 4 + Acceptor (R11580, EC 2.1.1.272). Catalysed by precorrin-3B C17-methyltransferase / cobalt-factor III methyltransferase: cobJ (Ami103574_09195).
(6) Cobalt-precorrin 4 <=> Cobalt-precorrin 5A. Cobalt-precorrin 4 + S-Adenosyl-L-methionine <=> Cobalt-precorrin 5A + S-Adenosyl-L-homocysteine (R05810, EC 2.1.1.271). Catalysed by precorrin-4/cobalt-precorrin-4 C11-methyltransferase: cobM (Ami103574_09200).
(7) Cobalt-precorrin 5A <=> Cobalt-precorrin 5B. Cobalt-precorrin 5A + H2O <=> Cobalt-precorrin 5B + Acetaldehyde (R07772, EC 3.7.1.12). Catalysed by cobalt-precorrin 5A hydrolase: Ami103574_09220.
(8) Cobalt-precorrin 5B <=> Cobalt-precorrin 6. Cobalt-precorrin 5B + S-Adenosyl-L-methionine <=> Cobalt-precorrin 6 + S-Adenosyl-L-homocysteine (R07773, EC 2.1.1.195). Catalysed by cobalt-precorrin-5B (C1)-methyltransferase: cbiD (Ami103574_09205).
(9) Cobalt-precorrin 6 <=> Cobalt-dihydro-precorrin 6. Cobalt-precorrin 6 + NADH + H+ <=> Cobalt-dihydro-precorrin 6 + NAD+ (R05812, EC 1.3.1.106). Catalysed by precorrin-6A/cobalt-precorrin-6A reductase: cobK (Ami103574_05920).
(10) Cobalt-dihydro-precorrin 6 <=> Cobalt-precorrin 7. Cobalt-dihydro-precorrin 6 + S-Adenosyl-L-methionine <=> Cobalt-precorrin 7 + S-Adenosyl-L-homocysteine + CO2 (R07774, EC 2.1.1.196). Catalysed by precorrin-6B C5,15-methyltransferase / cobalt-precorrin-6B C5,C15-methyltransferase: cbiE (Ami103574_09215).
(11) Cobalt-precorrin 7 <=> Cobalt-precorrin 8. Cobalt-precorrin 7 + S-Adenosyl-L-methionine <=> Cobalt-precorrin 8 + S-Adenosyl-L-homocysteine (R07775, EC 2.1.1.289). Catalysed by precorrin-6B C5,15-methyltransferase / cobalt-precorrin-6B C5,C15-methyltransferase: cbiE.
(12) Cobalt-precorrin 8 <=> Cobyrinate (R05814, EC 5.4.99.60). Catalysed by precorrin-8X/cobalt-precorrin-8 methylmutase: Ami103574_09175.
(13) Cobyrinate <=> Cob(II)yrinate a,c diamide. Cobyrinate + 2 L-Glutamine + 2 ATP + 2 H2O <=> Cob(II)yrinate a,c diamide + 2 L-Glutamate + 2 ADP + 2 Orthophosphate (R05815, EC 6.3.5.11). Catalysed by cobyrinic acid a,c-diamide synthase: Ami103574_09210.

De novo purine biosynthesis, PRPP + glutamine => IMP (module M00048, partly present)
(1) 5-Phospho-alpha-D-ribose 1-diphosphate + L-Glutamine <=> 5-Phosphoribosylamine. 5-Phosphoribosylamine + Diphosphate + L-Glutamate <=> L-Glutamine + 5-Phospho-alpha-D-ribose 1-diphosphate + H2O (R01072, EC 2.4.2.14). Catalysed by amidophosphoribosyltransferase: Ami103574_15270.
(2) 5-Phosphoribosylamine <=> 5'-Phosphoribosylglycinamide. ATP + 5-Phosphoribosylamine + Glycine <=> ADP + Orthophosphate + 5'-Phosphoribosylglycinamide (R04144, EC 6.3.4.13). Catalysed by phosphoribosylamine---glycine ligase: purD (Ami103574_15250).
(3) 5'-Phosphoribosylglycinamide <=> 5'-Phosphoribosyl-N-formylglycinamide. 10-Formyltetrahydrofolate + 5'-Phosphoribosylglycinamide <=> Tetrahydrofolate + 5'-Phosphoribosyl-N-formylglycinamide (R04325, EC 2.1.2.2). Catalysed by phosphoribosylglycinamide formyltransferase 1: Ami103574_15260.
(4) 5'-Phosphoribosyl-N-formylglycinamide <=> 2-(Formamido)-N1-(5'-phosphoribosyl)acetamidine. ATP + 5'-Phosphoribosyl-N-formylglycinamide + L-Glutamine + H2O <=> ADP + Orthophosphate + 2-(Formamido)-N1-(5'-phosphoribosyl)acetamidine + L-Glutamate (R04463, EC 6.3.5.3). Catalysed by phosphoribosylformylglycinamidine synthase: Ami103574_15285.
(5) 2-(Formamido)-N1-(5'-phosphoribosyl)acetamidine <=> Aminoimidazole ribotide. ATP + 2-(Formamido)-N1-(5'-phosphoribosyl)acetamidine <=> ADP + Orthophosphate + Aminoimidazole ribotide (R04208, EC 6.3.3.1). Catalysed by phosphoribosylformylglycinamidine cyclo-ligase: Ami103574_15265.
(6) Aminoimidazole ribotide <=> 5-Carboxyamino-1-(5-phospho-D-ribosyl)imidazole. Reaction R07404. No gene is listed for this step.
(7) 5-Carboxyamino-1-(5-phospho-D-ribosyl)imidazole <=> 1-(5-Phospho-D-ribosyl)-5-amino-4-imidazolecarboxylate (R07405, EC 5.4.99.18). Catalysed by 5-(carboxyamino)imidazole ribonucleotide mutase: purE (Ami103574_15280).
(8) 1-(5-Phospho-D-ribosyl)-5-amino-4-imidazolecarboxylate <=> 1-(5'-Phosphoribosyl)-5-amino-4-(N-succinocarboxamide)-imidazole. ATP + 1-(5-Phospho-D-ribosyl)-5-amino-4-imidazolecarboxylate + L-Aspartate <=> ADP + Orthophosphate + 1-(5'-Phosphoribosyl)-5-amino-4-(N-succinocarboxamide)-imidazole (R04591, EC 6.3.2.6). Catalysed by phosphoribosylaminoimidazole-succinocarboxamide synthase: Ami103574_15275.
(9) 1-(5'-Phosphoribosyl)-5-amino-4-(N-succinocarboxamide)-imidazole <=> 1-(5'-Phosphoribosyl)-5-amino-4-imidazolecarboxamide. 1-(5'-Phosphoribosyl)-5-amino-4-(N-succinocarboxamide)-imidazole <=> Fumarate + 1-(5'-Phosphoribosyl)-5-amino-4-imidazolecarboxamide (R04559, EC 4.3.2.2). Catalysed by adenylosuccinate lyase: Ami103574_01665.
(10) 1-(5'-Phosphoribosyl)-5-amino-4-imidazolecarboxamide <=> 1-(5'-Phosphoribosyl)-5-formamido-4-imidazolecarboxamide. 10-Formyltetrahydrofolate + 1-(5'-Phosphoribosyl)-5-amino-4-imidazolecarboxamide <=> Tetrahydrofolate + 1-(5'-Phosphoribosyl)-5-formamido-4-imidazolecarboxamide (R04560, EC 2.1.2.3). Catalysed by phosphoribosylaminoimidazolecarboxamide formyltransferase / IMP cyclohydrolase: purH (Ami103574_15255).
(11) 1-(5'-Phosphoribosyl)-5-formamido-4-imidazolecarboxamide <=> IMP. IMP + H2O <=> 1-(5'-Phosphoribosyl)-5-formamido-4-imidazolecarboxamide (R01127, EC 3.5.4.10). Catalysed by phosphoribosylaminoimidazolecarboxamide formyltransferase / IMP cyclohydrolase: purH.

Reductive pentose phosphate cycle (Calvin cycle) (module M00165, partly present)
(1) CO2 + D-Ribulose 1,5-bisphosphate <=> 3-Phospho-D-glycerate. Reaction R00024. No gene is listed for this step.
(2) 3-Phospho-D-glycerate <=> 3-Phospho-D-glyceroyl phosphate. Reaction R01512 (Ami103574_12060), as in step 4 of module M00003.
(3) 3-Phospho-D-glyceroyl phosphate <=> D-Glyceraldehyde 3-phosphate. Reaction R01061 (gap), as in step 5 of module M00003.
(4) D-Glyceraldehyde 3-phosphate <=> Glycerone phosphate. Reaction R01015 (Ami103574_12055), as in step 6 of module M00003.
(5) D-Glyceraldehyde 3-phosphate + Glycerone phosphate <=> D-Fructose 1,6-bisphosphate. Reaction R01068 (fba), as in step 7 of module M00003.
(6) D-Fructose 1,6-bisphosphate <=> D-Fructose 6-phosphate. Reaction R00762 (Ami103574_04045), as in step 8 of module M00003.
(7) D-Fructose 6-phosphate + D-Glyceraldehyde 3-phosphate <=> D-Erythrose 4-phosphate + D-Xylulose 5-phosphate (R01067, EC 2.2.1.1). Catalysed by transketolase: Ami103574_07305, Ami103574_07310.
(8) D-Erythrose 4-phosphate + Glycerone phosphate <=> Sedoheptulose 1,7-bisphosphate. Sedoheptulose 1,7-bisphosphate <=> Glycerone phosphate + D-Erythrose 4-phosphate (R01829, EC 4.1.2.13). Catalysed by fructose-bisphosphate aldolase, class II: fba.
(9) From the product of step 7: D-Erythrose 4-phosphate + D-Fructose 6-phosphate <=> Sedoheptulose 7-phosphate + D-Glyceraldehyde 3-phosphate. Reaction R08575. No gene is listed for this step.
(10) From the product of step 8: Sedoheptulose 1,7-bisphosphate <=> Sedoheptulose 7-phosphate. Reaction R01845. No gene is listed for this step.
(11) Sedoheptulose 7-phosphate + D-Glyceraldehyde 3-phosphate <=> D-Ribose 5-phosphate + D-Xylulose 5-phosphate (R01641, EC 2.2.1.1). Catalysed by transketolase: Ami103574_07305, Ami103574_07310.
(12) D-Ribose 5-phosphate <=> D-Ribulose 5-phosphate (R01056, EC 5.3.1.6). Catalysed by ribose 5-phosphate isomerase B: rpiB (Ami103574_02195).
(13) From the product of step 11: D-Xylulose 5-phosphate <=> D-Ribulose 5-phosphate. D-Ribulose 5-phosphate <=> D-Xylulose 5-phosphate (R01529, EC 5.1.3.1). Catalysed by ribulose-phosphate 3-epimerase: Ami103574_11740.
(14) D-Ribulose 5-phosphate <=> D-Ribulose 1,5-bisphosphate. Reaction R01523. No gene is listed for this step.

Glycolysis (Embden-Meyerhof pathway), glucose => pyruvate (module M00001, partly present)
(1) alpha-D-Glucose <=> alpha-D-Glucose 6-phosphate. Reaction R01786 or R02189 or R09085. No gene is listed for this step.
(2) alpha-D-Glucose 6-phosphate <=> D-Fructose 6-phosphate (R13199, EC 5.3.1.9). Catalysed by glucose-6-phosphate isomerase: Ami103574_02140, Ami103574_07195.
(3) D-Fructose 6-phosphate <=> D-Fructose 1,6-bisphosphate. ATP + D-Fructose 6-phosphate <=> ADP + D-Fructose 1,6-bisphosphate (R00756, EC 2.7.1.11). Catalysed by 6-phosphofructokinase 1: pfkA (Ami103574_12315).
(4) D-Fructose 1,6-bisphosphate <=> Glycerone phosphate + D-Glyceraldehyde 3-phosphate. Reaction R01068 (fba), as in step 7 of module M00003.
(5) Glycerone phosphate <=> D-Glyceraldehyde 3-phosphate. Reaction R01015 (Ami103574_12055), as in step 6 of module M00003.
(6) D-Glyceraldehyde 3-phosphate <=> 3-Phospho-D-glyceroyl phosphate. Reaction R01061 (gap), as in step 5 of module M00003.
(7) 3-Phospho-D-glyceroyl phosphate <=> 3-Phospho-D-glycerate. Reaction R01512 (Ami103574_12060), as in step 4 of module M00003.
(8) 3-Phospho-D-glycerate <=> 2-Phospho-D-glycerate. Reaction R01518 (Ami103574_06495, Ami103574_03100), as in step 3 of module M00003.
(9) 2-Phospho-D-glycerate <=> Phosphoenolpyruvate. Reaction R00658 (eno), as in step 2 of module M00003.
(10) Phosphoenolpyruvate <=> Pyruvate. ATP + Pyruvate <=> ADP + Phosphoenolpyruvate (R00200, EC 2.7.1.40). Catalysed by pyruvate kinase: pyk (Ami103574_15575).

Cobalamin biosynthesis, cobyrinate a,c-diamide => cobalamin (module M00122, partly present)
(1) Cob(II)yrinate a,c diamide <=> Adenosyl cobyrinate a,c diamide. Reaction R12184. No gene is listed for this step.
(2) Adenosyl cobyrinate a,c diamide <=> Adenosyl cobyrinate hexaamide. Adenosyl cobyrinate a,c diamide + 4 L-Glutamine + 4 ATP + 4 H2O <=> Adenosyl cobyrinate hexaamide + 4 L-Glutamate + 4 Orthophosphate + 4 ADP (R05225, EC 6.3.5.10). Catalysed by adenosylcobyric acid synthase: Ami103574_09180.
(3) Adenosyl cobyrinate hexaamide <=> Adenosyl cobinamide. ATP + Adenosyl cobyrinate hexaamide + (R)-1-Aminopropan-2-ol <=> ADP + Orthophosphate + Adenosyl cobinamide (R07302, EC 6.3.1.10). Catalysed by adenosylcobinamide-phosphate synthase: cobD (Ami103574_09190).
(4) Adenosyl cobinamide <=> Adenosyl cobinamide phosphate. Adenosyl cobinamide + ATP <=> Adenosyl cobinamide phosphate + ADP (R05221, EC 2.7.1.156). Catalysed by adenosylcobinamide kinase / adenosylcobinamide-phosphate guanylyltransferase: Ami103574_14010. Alternatively: Adenosyl cobinamide + GTP <=> Adenosyl cobinamide phosphate + GDP (R06558, EC 2.7.1.156). Catalysed by adenosylcobinamide kinase / adenosylcobinamide-phosphate guanylyltransferase: Ami103574_14010.
- Alternative to steps 3-4: Adenosyl cobyrinate hexaamide <=> Adenosyl cobinamide phosphate. Adenosyl cobyrinate hexaamide + D-1-Aminopropan-2-ol O-phosphate + ATP <=> Adenosyl cobinamide phosphate + ADP + Orthophosphate (R06529, EC 6.3.1.10). Catalysed by adenosylcobinamide-phosphate synthase: cobD.
(5) Adenosyl cobinamide phosphate <=> Adenosine-GDP-cobinamide. Adenosyl cobinamide phosphate + GTP <=> Adenosine-GDP-cobinamide + Diphosphate (R05222, EC 2.7.7.62). Catalysed by adenosylcobinamide kinase / adenosylcobinamide-phosphate guanylyltransferase: Ami103574_14010.
(6) New starting compound: Dimethylbenzimidazole <=> N1-(5-Phospho-alpha-D-ribosyl)-5,6-dimethylbenzimidazole. Nicotinate D-ribonucleotide + Dimethylbenzimidazole <=> Nicotinate + N1-(5-Phospho-alpha-D-ribosyl)-5,6-dimethylbenzimidazole + H+ (R04148, EC 2.4.2.21). Catalysed by nicotinate-nucleotide--dimethylbenzimidazole phosphoribosyltransferase: cobT (Ami103574_11620).
(7) N1-(5-Phospho-alpha-D-ribosyl)-5,6-dimethylbenzimidazole <=> alpha-Ribazole. N1-(5-Phospho-alpha-D-ribosyl)-5,6-dimethylbenzimidazole + H2O <=> alpha-Ribazole + Orthophosphate (R04594, EC 3.1.3.73). Catalysed by alpha-ribazole phosphatase: Ami103574_14000.
(8) Adenosine-GDP-cobinamide + alpha-Ribazole <=> Cobamide coenzyme. Cobamide coenzyme + GMP <=> Adenosine-GDP-cobinamide + alpha-Ribazole (R05223, EC 2.7.8.26). Catalysed by adenosylcobinamide-GDP ribazoletransferase: Ami103574_14005.

Riboflavin biosynthesis, plants and bacteria, GTP => riboflavin/FMN/FAD (module M00125, partly present)
(1) GTP <=> 2,5-Diamino-6-(5-phospho-D-ribosylamino)pyrimidin-4(3H)-one. GTP + 4 H2O <=> Formate + 2,5-Diamino-6-(5-phospho-D-ribosylamino)pyrimidin-4(3H)-one + 2 Orthophosphate (R00425, EC 3.5.4.25). Catalysed by 3,4-dihydroxy 2-butanone 4-phosphate synthase / GTP cyclohydrolase II: Ami103574_10995.
(2) 2,5-Diamino-6-(5-phospho-D-ribosylamino)pyrimidin-4(3H)-one <=> 5-Amino-6-(5'-phosphoribosylamino)uracil. 2,5-Diamino-6-(5-phospho-D-ribosylamino)pyrimidin-4(3H)-one + H2O <=> 5-Amino-6-(5'-phosphoribosylamino)uracil + Ammonia (R03459, EC 3.5.4.26). Catalysed by diaminohydroxyphosphoribosylaminopyrimidine deaminase / 5-amino-6-(5-phosphoribosylamino)uracil reductase: ribD (Ami103574_11005).
(3) 5-Amino-6-(5'-phosphoribosylamino)uracil <=> 5-Amino-6-(5'-phospho-D-ribitylamino)uracil. 5-Amino-6-(5'-phospho-D-ribitylamino)uracil + NADP+ <=> 5-Amino-6-(5'-phosphoribosylamino)uracil + NADPH + H+ (R03458, EC 1.1.1.193). Catalysed by diaminohydroxyphosphoribosylaminopyrimidine deaminase / 5-amino-6-(5-phosphoribosylamino)uracil reductase: ribD.
(4) 5-Amino-6-(5'-phospho-D-ribitylamino)uracil <=> 5-Amino-6-(1-D-ribitylamino)uracil. Reaction R07280. No gene is listed for this step.
(5) New starting compound: D-Ribulose 5-phosphate <=> L-3,4-Dihydroxybutan-2-one 4-phosphate. D-Ribulose 5-phosphate <=> L-3,4-Dihydroxybutan-2-one 4-phosphate + Formate (R07281, EC 4.1.99.12). Catalysed by 3,4-dihydroxy 2-butanone 4-phosphate synthase / GTP cyclohydrolase II: Ami103574_10995.
(6) 5-Amino-6-(1-D-ribitylamino)uracil + L-3,4-Dihydroxybutan-2-one 4-phosphate <=> 6,7-Dimethyl-8-(D-ribityl)lumazine. 5-Amino-6-(1-D-ribitylamino)uracil + L-3,4-Dihydroxybutan-2-one 4-phosphate <=> 6,7-Dimethyl-8-(D-ribityl)lumazine + 2 H2O + Orthophosphate (R04457, EC 2.5.1.78). Catalysed by 6,7-dimethyl-8-ribityllumazine synthase: Ami103574_10990.
(7) 6,7-Dimethyl-8-(D-ribityl)lumazine <=> Riboflavin. 2 6,7-Dimethyl-8-(D-ribityl)lumazine <=> Riboflavin + 5-Amino-6-(1-D-ribitylamino)uracil (R00066, EC 2.5.1.9). Catalysed by riboflavin synthase: Ami103574_11000.
(8) Riboflavin <=> FMN. ATP + Riboflavin <=> ADP + FMN (R00549, EC 2.7.1.26). Catalysed by riboflavin kinase / FMN adenylyltransferase: Ami103574_06775.
(9) FMN <=> FAD. ATP + FMN <=> Diphosphate + FAD (R00161, EC 2.7.7.2). Catalysed by riboflavin kinase / FMN adenylyltransferase: Ami103574_06775.

Cobalamin biosynthesis, aerobic, uroporphyrinogen III => precorrin 2 => cobyrinate a,c-diamide (module M00925, partly present)
(1) Uroporphyrinogen III <=> Precorrin 2. Reaction R03194 (cobA), as in step 1 of module M00924.
(2) Precorrin 2 <=> Precorrin 3A. S-Adenosyl-L-methionine + Precorrin 2 <=> S-Adenosyl-L-homocysteine + Precorrin 3A + H+ (R03948, EC 2.1.1.130). Catalysed by precorrin-2/cobalt-factor-2 C20-methyltransferase: cobI.
(3) Precorrin 3A <=> Precorrin 3B. Reaction R05217. No gene is listed for this step.
(4) Precorrin 3B <=> Precorrin 4. S-Adenosyl-L-methionine + Precorrin 3B <=> S-Adenosyl-L-homocysteine + Precorrin 4 (R05180, EC 2.1.1.131). Catalysed by precorrin-3B C17-methyltransferase / cobalt-factor III methyltransferase: cobJ.
(5) Precorrin 4 <=> Precorrin 5. S-Adenosyl-L-methionine + Precorrin 4 <=> S-Adenosyl-L-homocysteine + Precorrin 5 (R05181, EC 2.1.1.133). Catalysed by precorrin-4/cobalt-precorrin-4 C11-methyltransferase: cobM.
(6) Precorrin 5 <=> Precorrin 6X. Reaction R05219. No gene is listed for this step.
(7) Precorrin 6X <=> Precorrin 6Y. Precorrin 6Y + NADP+ <=> Precorrin 6X + NADPH + H+ (R05150, EC 1.3.1.54). Catalysed by precorrin-6A/cobalt-precorrin-6A reductase: cobK.
(8) Precorrin 6Y <=> Precorrin 8X. 2 S-Adenosyl-L-methionine + Precorrin 6Y <=> 2 S-Adenosyl-L-homocysteine + Precorrin 8X + CO2 (R05149, EC 2.1.1.132). Catalysed by precorrin-6B C5,15-methyltransferase / cobalt-precorrin-6B C5,C15-methyltransferase: cbiE.
(9) Precorrin 8X <=> Hydrogenobyrinate (R05177, EC 5.4.99.61). Catalysed by precorrin-8X/cobalt-precorrin-8 methylmutase: Ami103574_09175.
(10) Hydrogenobyrinate <=> Hydrogenobyrinate a,c diamide. Hydrogenobyrinate + 2 L-Glutamine + 2 ATP + 2 H2O <=> Hydrogenobyrinate a,c diamide + 2 Orthophosphate + 2 L-Glutamate + 2 ADP (R05224, EC 6.3.5.9). Catalysed by cobyrinic acid a,c-diamide synthase: Ami103574_09210.
(11) Hydrogenobyrinate a,c diamide <=> Cob(II)yrinate a,c diamide. Reaction R05227. No gene is listed for this step.

Methionine salvage pathway (module M00034, partly present)
(1) L-Methionine <=> S-Adenosyl-L-methionine. Orthophosphate + Diphosphate + S-Adenosyl-L-methionine <=> ATP + L-Methionine + H2O (R00177, EC 2.5.1.6). Catalysed by S-adenosylmethionine synthetase: Ami103574_14950.
(2) S-Adenosyl-L-methionine <=> S-Adenosylmethioninamine. S-Adenosyl-L-methionine + H+ <=> S-Adenosylmethioninamine + CO2 (R00178, EC 4.1.1.50). Catalysed by S-adenosylmethionine decarboxylase: speD (Ami103574_09490).
(3) S-Adenosylmethioninamine <=> 5'-Methylthioadenosine. S-Adenosylmethioninamine + Putrescine <=> 5'-Methylthioadenosine + Spermidine (R01920, EC 2.5.1.16). Catalysed by spermidine synthase: speE (Ami103574_09495).
(4) 5'-Methylthioadenosine <=> 5-Methylthio-D-ribose. 5'-Methylthioadenosine + H2O <=> Adenine + 5-Methylthio-D-ribose (R01401, EC 3.2.2.9). Catalysed by adenosylhomocysteine nucleosidase: mtnN (Ami103574_14210).
(5) 5-Methylthio-D-ribose <=> S-Methyl-5-thio-D-ribose 1-phosphate. ATP + 5-Methylthio-D-ribose <=> ADP + S-Methyl-5-thio-D-ribose 1-phosphate (R04143, EC 2.7.1.100). Catalysed by 5-methylthioribose kinase: Ami103574_07500.
- Alternative to steps 4-5: 5'-Methylthioadenosine <=> S-Methyl-5-thio-D-ribose 1-phosphate. 5'-Methylthioadenosine + Orthophosphate <=> Adenine + S-Methyl-5-thio-D-ribose 1-phosphate (R01402, EC 2.4.2.28). Catalysed by purine-nucleoside/S-methyl-5'-thioadenosine phosphorylase / adenosine deaminase: pgeF (Ami103574_00680).
(6) S-Methyl-5-thio-D-ribose 1-phosphate <=> S-Methyl-5-thio-D-ribulose 1-phosphate (R04420, EC 5.3.1.23). Catalysed by methylthioribose-1-phosphate isomerase: mtnA (Ami103574_15350).
(7) S-Methyl-5-thio-D-ribulose 1-phosphate <=> 2,3-Diketo-5-methylthiopentyl-1-phosphate. Reaction R07392. No gene is listed for this step.
(8) 2,3-Diketo-5-methylthiopentyl-1-phosphate <=> 2-Hydroxy-3-keto-5-methylthiopentenyl-1-phosphate. Reaction R07393. No gene is listed for this step.
(9) 2-Hydroxy-3-keto-5-methylthiopentenyl-1-phosphate <=> 1,2-Dihydroxy-5-(methylthio)pent-1-en-3-one. Reaction R07394. No gene is listed for this step.
(10) 1,2-Dihydroxy-5-(methylthio)pent-1-en-3-one <=> 4-Methylthio-2-oxobutanoic acid. Reaction R07364. No gene is listed for this step.
(11) 4-Methylthio-2-oxobutanoic acid => L-Methionine. Reaction R07396 or R12507. No gene is listed for this step.

Methionine biosynthesis, aspartate => homoserine => methionine (module M00017, partly present)
(1) L-Aspartate <=> 4-Phospho-L-aspartate. Reaction R00480 (Ami103574_14945), as in step 1 of module M00526.
(2) 4-Phospho-L-aspartate <=> L-Aspartate 4-semialdehyde. Reaction R02291 (asd), as in step 2 of module M00526.
(3) L-Aspartate 4-semialdehyde <=> L-Homoserine. L-Homoserine + NAD+ <=> L-Aspartate 4-semialdehyde + NADH + H+ (R01773, EC 1.1.1.3). Catalysed by homoserine dehydrogenase: Ami103574_09720, Ami103574_12080. Alternatively: L-Homoserine + NADP+ <=> L-Aspartate 4-semialdehyde + NADPH + H+ (R01775, EC 1.1.1.3). Catalysed by homoserine dehydrogenase: Ami103574_09720, Ami103574_12080.
(4) L-Homoserine <=> O-Succinyl-L-homoserine. Succinyl-CoA + L-Homoserine <=> CoA + O-Succinyl-L-homoserine (R01777, EC 2.3.1.46). Catalysed by homoserine O-succinyltransferase/O-acetyltransferase: metA (Ami103574_04050), metA (Ami103574_14940).
(5) O-Succinyl-L-homoserine <=> L-Cystathionine. Reaction R03260. No gene is listed for this step.
(6) From the product of step 3: L-Homoserine <=> O-Phospho-L-homoserine. Reaction R01771. No gene is listed for this step.
(7) O-Phospho-L-homoserine <=> L-Cystathionine. Reaction R13363. No gene is listed for this step.
(8) L-Cystathionine <=> L-Homocysteine. L-Cystathionine + H2O <=> L-Homocysteine + Ammonia + Pyruvate (R01286, EC 4.4.1.13). Catalysed by cysteine-S-conjugate beta-lyase: Ami103574_00460, Ami103574_01025; cysteine-S-conjugate beta-lyase: Ami103574_09345.
(9) L-Homocysteine <=> L-Methionine. 5-Methyltetrahydrofolate + L-Homocysteine <=> Tetrahydrofolate + L-Methionine (R00946, EC 2.1.1.13). Catalysed by 5-methyltetrahydrofolate--homocysteine methyltransferase: Ami103574_04060.

Shikimate pathway, phosphoenolpyruvate + erythrose-4P => chorismate (module M00022, partly present)
(1) Phosphoenolpyruvate + D-Erythrose 4-phosphate <=> 2-Dehydro-3-deoxy-D-arabino-heptonate 7-phosphate. Phosphoenolpyruvate + D-Erythrose 4-phosphate + H2O <=> 2-Dehydro-3-deoxy-D-arabino-heptonate 7-phosphate + Orthophosphate (R01826, EC 2.5.1.54). Catalysed by 3-deoxy-7-phosphoheptulonate synthase: aroF (Ami103574_01435).
(2) 2-Dehydro-3-deoxy-D-arabino-heptonate 7-phosphate <=> 3-Dehydroquinate. 2-Dehydro-3-deoxy-D-arabino-heptonate 7-phosphate <=> 3-Dehydroquinate + Orthophosphate (R03083, EC 4.2.3.4). Catalysed by 3-dehydroquinate synthase: aroB (Ami103574_01425).
(3) 3-Dehydroquinate <=> 3-Dehydroshikimate. 3-Dehydroquinate <=> 3-Dehydroshikimate + H2O (R03084, EC 4.2.1.10). Catalysed by 3-dehydroquinate dehydratase I: aroD (Ami103574_01400).
(4) 3-Dehydroshikimate <=> Shikimate. Reaction R02413. No gene is listed for this step.
(5) Shikimate <=> Shikimate 3-phosphate. ATP + Shikimate <=> ADP + Shikimate 3-phosphate (R02412, EC 2.7.1.71). Catalysed by shikimate kinase: Ami103574_01390, Ami103574_08085.
(6) Shikimate 3-phosphate <=> 5-O-(1-Carboxyvinyl)-3-phosphoshikimate. Phosphoenolpyruvate + Shikimate 3-phosphate <=> Orthophosphate + 5-O-(1-Carboxyvinyl)-3-phosphoshikimate (R03460, EC 2.5.1.19). Catalysed by 3-phosphoshikimate 1-carboxyvinyltransferase: Ami103574_01420.
(7) 5-O-(1-Carboxyvinyl)-3-phosphoshikimate <=> Chorismate. 5-O-(1-Carboxyvinyl)-3-phosphoshikimate <=> Chorismate + Orthophosphate (R01714, EC 4.2.3.5). Catalysed by chorismate synthase: aroC (Ami103574_01415).

Heme biosynthesis, plants and bacteria, glutamate => heme (module M00121, partly present)
(1) L-Glutamate <=> L-Glutamyl-tRNA(Glu). tRNA(Glu) + L-Glutamate + ATP <=> L-Glutamyl-tRNA(Glu) + Diphosphate + AMP (R05578, EC 6.1.1.17). Catalysed by glutamyl-tRNA synthetase: Ami103574_02345.
(2) L-Glutamyl-tRNA(Glu) <=> (S)-4-Amino-5-oxopentanoate. L-Glutamyl-tRNA(Glu) + NADPH + H+ <=> (S)-4-Amino-5-oxopentanoate + tRNA(Glu) + NADP+ (R04109, EC 1.2.1.70). Catalysed by glutamyl-tRNA reductase: hemA (Ami103574_05915).
(3) (S)-4-Amino-5-oxopentanoate <=> 5-Aminolevulinate. 5-Aminolevulinate <=> (S)-4-Amino-5-oxopentanoate (R02272, EC 5.4.3.8). Catalysed by glutamate-1-semialdehyde 2,1-aminomutase: hemL (Ami103574_05885).
(4) 5-Aminolevulinate <=> Porphobilinogen. 2 5-Aminolevulinate <=> Porphobilinogen + 2 H2O (R00036, EC 4.2.1.24). Catalysed by porphobilinogen synthase: hemB (Ami103574_05880).
(5) Porphobilinogen <=> Hydroxymethylbilane. 4 Porphobilinogen + H2O <=> Hydroxymethylbilane + 4 Ammonia (R00084, EC 2.5.1.61). Catalysed by hydroxymethylbilane synthase: hemC (Ami103574_05925).
(6) Hydroxymethylbilane <=> Uroporphyrinogen III. Hydroxymethylbilane <=> Uroporphyrinogen III + H2O (R03165, EC 4.2.1.75). Catalysed by uroporphyrinogen III methyltransferase / synthase: cobA.
(7) Uroporphyrinogen III <=> Coproporphyrinogen III. Reaction R03197. No gene is listed for this step.
(8) Coproporphyrinogen III <=> Protoporphyrinogen IX. Reaction R03220 or R06895. No gene is listed for this step.
(9) Protoporphyrinogen IX <=> Protoporphyrin. Reaction R03222 or R09489 or R12605. No gene is listed for this step.
(10) Protoporphyrin <=> Heme. Reaction R00310. No gene is listed for this step.

Pimeloyl-ACP biosynthesis, BioC-BioH pathway, malonyl-ACP => pimeloyl-ACP (module M00572, partly present)
(1) Malonyl-[acyl-carrier protein] <=> Malonyl-[acp] methyl ester. Reaction R09543. No gene is listed for this step.
(2) Malonyl-[acp] methyl ester <=> 3-Ketoglutaryl-[acp] methyl ester. Malonyl-[acp] methyl ester + Malonyl-[acyl-carrier protein] <=> 3-Ketoglutaryl-[acp] methyl ester + CO2 + Acyl-carrier protein (R10115, EC 2.3.1.179). Catalysed by 3-oxoacyl-[acyl-carrier-protein] synthase II: fabF.
(3) 3-Ketoglutaryl-[acp] methyl ester <=> 3-Hydroxyglutaryl-[acp] methyl ester. 3-Ketoglutaryl-[acp] methyl ester + NADPH + H+ <=> 3-Hydroxyglutaryl-[acp] methyl ester + NADP+ (R10116, EC 1.1.1.100). Catalysed by 3-oxoacyl-[acyl-carrier protein] reductase: fabG.
(4) 3-Hydroxyglutaryl-[acp] methyl ester <=> Enoylglutaryl-[acp] methyl ester. 3-Hydroxyglutaryl-[acp] methyl ester <=> Enoylglutaryl-[acp] methyl ester + H2O (R10117, EC 4.2.1.59). Catalysed by 3-hydroxyacyl-[acyl-carrier-protein] dehydratase: Ami103574_14875.
(5) Enoylglutaryl-[acp] methyl ester <=> Glutaryl-[acp] methyl ester. Reaction R10118. No gene is listed for this step.
